Exchange/demand reaction in Staphylococcus aureus M0531
Subsystem of AGORA2 Staphylococcus aureus M0531, a genome-scale metabolic model of Staphylococcus aureus M0531, version 2.01. It holds 183 reactions and 111 genes.

- ATP + Water => ADP + proton + hydrogenphosphate in the cytosol. Demand for ATP, Cytosolic, no gene assigned.
- => DNA replication in the cytosol. DNA replication, encoded by U1O_RS11050 and U1O_RS09890 and U1O_RS07930 and U1O_RS07195 and U1O_RS17130 and unknown gene and U1O_RS07300 and U1O_RS08930 and U1O_RS09795 and U1O_RS14990 and U1O_RS07380 and U1O_RS17085 and unknown gene and U1O_RS07935 and U1O_RS09250 and U1O_RS09370 and U1O_RS11045 and (U1O_RS11920 or U1O_RS16660) and U1O_RS08510 and U1O_RS15010 and U1O_RS08925 and U1O_RS15015 and U1O_RS14995.
- => Protein biosynthesis in the cytosol. Protein biosynthesis, encoded by U1O_RS11025 and U1O_RS04170 and U1O_RS09770 and U1O_RS04260 and U1O_RS09790 and U1O_RS12645 and (U1O_RS09195 or U1O_RS07840 or U1O_RS17450) and U1O_RS07320 and U1O_RS09660 and U1O_RS12655 and U1O_RS08420 and U1O_RS15060 and U1O_RS09700 and unknown gene and U1O_RS06820 and U1O_RS16655 and U1O_RS15030 and U1O_RS07335 and U1O_RS12615 and U1O_RS07100 and U1O_RS11030 and U1O_RS07410 and U1O_RS06825 and U1O_RS17255 and U1O_RS06130 and U1O_RS12540 and U1O_RS12665 and U1O_RS12700 and unknown gene and U1O_RS09580 and U1O_RS07495 and U1O_RS14985 and U1O_RS10165 and U1O_RS06770 and U1O_RS09775 and U1O_RS09970 and U1O_RS04230 and (U1O_RS17295 or U1O_RS0104080) and U1O_RS12580 and U1O_RS12685 and U1O_RS17160 and U1O_RS11020 and U1O_RS09315 and U1O_RS04220 and U1O_RS12625 and U1O_RS12670 and (U1O_RS12635 or U1O_RS07845) and U1O_RS12695 and U1O_RS16665 and U1O_RS12565 and U1O_RS12575 and U1O_RS09650 and unknown gene and U1O_RS10020 and U1O_RS12610 and U1O_RS12630 and U1O_RS12660 and U1O_RS07250 and U1O_RS12690 and U1O_RS09575 and U1O_RS04255 and U1O_RS12675 and U1O_RS04600 and U1O_RS12620 and U1O_RS12640 and U1O_RS12605 and U1O_RS12535 and U1O_RS12585 and U1O_RS04225 and U1O_RS09365 and U1O_RS12705 and U1O_RS12650 and U1O_RS12680 and U1O_RS04180 and U1O_RS07210 and U1O_RS09520 and U1O_RS12035.
- => RNA transcription in the cytosol. RNA transcription, encoded by U1O_RS15085 and U1O_RS04245 and U1O_RS07460 and U1O_RS09245 and unknown gene and U1O_RS04240 and U1O_RS07295 and U1O_RS07330 and U1O_RS15090 and U1O_RS12570 and U1O_RS14980 and U1O_RS08435 and unknown gene.
Boundary reactions, cytosol, leaves the system: 4-Hydroxy-benzyl alcohol; 5-deoxyribose; 5-Methylthio-D-ribose; S-Adenosyl-4-methylthio-2-oxobutanoate; Hydroquinone; Sodium; Biotin; 5-Deoxyadenosine; teichuronic acid (GlcA + GalNac, 45 repeating unit).
Boundary reactions, cytosol, both ways: 4,5-dihydroxy-2,3-pentanedione; Produced biomass; Peptidoglycan polymer (n-1 subunits); Sulfur.
Boundary reactions, extracellular space, both ways: 2-Oxobutanoate; 4-Amino-5-hydroxymethyl-2-methylpyrimidine; 5-Aminosalicylic Acid (Mesalamine); 7-Aminoclonazepam; Acetate; N-Acetyl-5-Aminosalicylic Acid; Acetaldehyde; N-acetyl-D-glucosamine; N-Acetylisoniazid; N-acetylneuraminate; (R)-Acetoin; Adenine; Adenosine; Adenosylcobalamin; 2-Oxoglutarate; D-alanine; L-alanine; L-alanyl-L-aspartate; L-alanyl-L-glutamine; L-alanyl-L-glutamate; L-alanylglycine; L-alanyl-L-histidine; L-alanyl-L-leucine; L-alanyl-L-threonine; 7-Amino Nitrozepam; L-arabinose; Arbutin; L-arginine; Arsenobetaine; arsenite; arsenate; L-aspartate; Biotin; benzoate; Benzamide; calcium(2+); Cob(I)alamin; Cadmium; L-cysteinylglycine; Chloramphenicol; Choline; Choline sulfate; Citrate; Chloride; Carbon dioxide; Co2+; L-Carnitine; crotonobetaine; Cu2+; L-cysteine; Cytidine; Clonazepam; 2-deoxyadenosine; Deoxycytidine; Gemcitabine; 2,2-Difluorodeoxyuridine; Deoxyguanosine; Diacetyl; Deoxyinosine; 2-deoxy-D-ribose; Deoxyuridine; Ethanol; formaldehyde; Fe2+; Fe3+; Ferrichrome; Folate; Formate; D-Fructose; L-Fucose 1-phosphate; D-Glucose 6-phosphate; D-Galactose; galactitol; D-Glucosamine; gamma-butyrobetaine; D-glucose; D-gluconate; L-glutamate; Glycine; Glycyl-L-asparagine; Glycyl-L-aspartate; glycine betaine; Glycerol; Glycerol 3-phosphate; Gly-Cys; Glycyl-L-glutamine; Glycyl-L-glutamate; Glycylleucine; Glycyl-L-methionine; Glycylphenylalanine; Glycylproline; Glycyl-L-tyrosine; proton; Water; Hydrogen sulfide; Hg2+; L-histidine; L-isoleucine; Inosine; Isoniazid; potassium; D-lactate; L-lactate; Lactose; L-leucine; L-lysine; L-malate; Maltose; Maltohexaose; maltotriose; D-Mannose; D-Mannose 6-phosphate; methanol; D-Methionine; L-methionine; L-methionyl-L-alanine; L-methionine-R-sulfoxide; L-Methionine Sulfoxide; magnesium; Mn2+; D-Mannitol; Menaquinone 7; Menaquinone 8; Sodium; Nicotinate; Nicotinamide; Nitrosochloramphenicol; Ammonium; nickel; Nitrite; Nitrate; Nitrazepam, Benzalin, Neozepam; O2; Ornithine; Lead; Protoheme; hydrogenphosphate; Pimelate; (R)-Pantothenate; Diphosphate; L-proline; Putrescine; R406; R788 (Fostamatinib); D-ribose; Riboflavin; Salicin; D-glucitol; D-serine; L-serine.
Boundary reactions, extracellular space, both ways: Siroheme; sulfate; Spermidine; Succinate; Sucrose; Thiamin; Thymidine; trimethylamine; Trimethylamine N-oxide; Trehalose; uracil; Urea; Uridine; L-valine; Xanthine; Zinc.